44275.5 (emmamglass/PATHGENN): Alanine, aspartate and glutamate metabolism
Organism: Leptospira interrogans serovar Copenhageni
14 reactions and 26 genes.
The model file names no subsystems; reactions are grouped by the subsystem or pathway that their identifiers have in BiGG, VMH, KEGG or MetaCyc, so a group may be only a fragment of its pathway.
Gene identifiers with a prefix, such as sod:Sant_1609, appear to be sequence matches in KEGG and can belong to other species.

- 2-Oxosuccinamate + H2O ⇌ NH3 + Oxaloacetate in the cytosol. 2-Oxosuccinamate amidohydrolase (EC 3.5.1.-, 3.5.1.3), encoded by sod:Sant_1609 or ssob:DK181_03195 or hgn:E6W36_08880 or lic:LIC_10193 or grc:GI584_06905.
- 2-Oxoglutarate + L-Aspartate ⇌ L-Glutamate + Oxaloacetate in the cytosol. 2-oxoglutarate-glutamate aminotransferase (EC 2.6.1.1), encoded by pmut:DPM13_18890 or pab:PAB1523 or kst:KSMBR1_2855 or lic:LIC_11790.
- NADP + 2 L-Glutamate ⇌ NADPH + 2-Oxoglutarate + L-Glutamine + H+ in the cytosol. GOGAT (EC 1.4.1.13), encoded by lic:LIC_12694.
- H2O + NADP + L-Glutamate ⇌ NADPH + NH3 + 2-Oxoglutarate + H+ in the cytosol. Glutamate Dehydrogenase 2 (EC 1.4.1.3, 1.4.1.4), encoded by lic:LIC_12694.
- 2-Oxoglutaramate + H2O ⇌ NH3 + 2-Oxoglutarate in the cytosol. 2-Oxoglutaramate amidohydrolase (EC 3.5.1.-, 3.5.1.111, 3.5.1.3), encoded by sod:Sant_1609 or ssob:DK181_03195 or hgn:E6W36_08880 or lic:LIC_10193 or grc:GI584_06905.
- 2-Oxoglutarate + L-Alanine ⇌ Pyruvate + L-Glutamate in the cytosol. ALT (EC 2.6.1.2), encoded by lic:LIC_13336 or lis:LIL_12594.
- ATP + NH3 + L-Glutamate → ADP + Phosphate + L-Glutamine + H+ in the cytosol. Glutamate-Ammonia Ligase (EC 6.3.1.2), encoded by lil:LA_1313.
- H2O + L-Glutamine → NH3 + L-Glutamate in the cytosol. GLUN (EC 3.5.1.2, 3.5.1.38, 6.3.5.4), encoded by fmi:F0R74_09270 or lic:LIC_12466 or lil:LA_0727 or ctc:CTC_01706 or hht:F506_08165 or haxi:HAALTHF_04080n.
- L-Glutamine + D-fructose-6-phosphate ⇌ D-Glucosamine phosphate + L-Glutamate in the cytosol. Glucosamine--Fructose-6-Phosphate Aminotransferase (Isomerizing) (EC 2.6.1.16), encoded by red:roselon_00100 or lil:LA_3801.
- L-Asparagine + H2O → NH3 + L-Aspartate in the cytosol. ASNN (EC 3.5.1.1, 3.5.1.38), encoded by hht:F506_08165 or lec:LGMK_02530.
- H2O + O2 + L-Aspartate → Oxaloacetate + NH3 + H2O2 in the cytosol. L-ASPARTATE-OXIDASE-RXN (EC 1.4.3.16, 1.4.3.2), encoded by lil:LA_1511.
- Citrulline + ATP + L-Aspartate → L-Argininosuccinate + PPi + AMP + 2 H+ in the cytosol. ARGSS (EC 6.3.4.5), encoded by lic:LIC_13324.
- L-Argininosuccinate ⇌ L-Arginine + Fumarate in the cytosol. 2-(Nomega-L-arginino)succinate arginine-lyase (fumarate-forming) (EC 4.3.2.1), encoded by lil:LA_2076.
- L-Aspartate ⇌ NH3 + Fumarate in the cytosol. L-Aspartate ammonia-lyase (EC 3.5.1.38, 4.3.1.1), encoded by caby:Cabys_2095.